acrylate degradation II in an organism or community that the file does not name
Subsystem of GCF_000154205.1_ASM15420v1_genomic (zimmmermann-kogadeeva-group/GEMsembler), a genome-scale metabolic model of an organism or community that the file does not name. It holds 3 reactions.

- ATP + CoA + Propionate => H+ + AMP + PPi + Propionyl-CoA in the cytosol. Propanoate:CoA ligase (AMP-forming) (EC 6.2.1.17), no gene assigned.
- ATP + Propionate => PPi + Propionyladenylate in the cytosol. ATP:propanoate adenylyltransferase (EC 6.2.1.17), no gene assigned.
- CoA + Propionyladenylate => H+ + AMP + Propionyl-CoA in the cytosol. Propionyladenylate:CoA propionyltransferase (EC 6.2.1.17), no gene assigned.